Cryptococcus_gattii_wm276_gca_000185945.ASM18594v1-O--164.20841096253662 (zoey-rw/soil_microbe_GEMs): Alanine, aspartate and glutamate metabolism
Organism: Cryptococcus gattii WM276
7 reactions and 4 genes.
The model file names no subsystems; reactions are grouped by the subsystem or pathway that their identifiers have in BiGG, VMH, KEGG or MetaCyc, so a group may be only a fragment of its pathway.

- L-glutamate + oxaloacetate(2-) <-> 2-oxoglutarate + L-aspartate in the mitochondrion. L-Aspartate:2-oxoglutarate aminotransferase (2.6.1.1), encoded by ADV25497 or ADV22408.
- L-glutamate + oxaloacetate(2-) <-> 2-oxoglutarate + L-aspartate in the peroxisome. L-Aspartate:2-oxoglutarate aminotransferase (2.6.1.1), encoded by ADV25497 or ADV22408.
- 2-oxoglutarate + L-glutamine zwitterion + H+ + NADH(2-) -> 2 L-glutamate + NAD(1-) in the cytosol. L-glutamate:NAD+ oxidoreductase (transaminating) (1.4.1.14), encoded by ADV24527.
- L-glutamate + oxaloacetate(2-) <-> 2-oxoglutarate + L-aspartate in the cytosol. L-Aspartate:2-oxoglutarate aminotransferase (2.6.1.1), encoded by ADV25497 or ADV22408.
- L-aspartate + pyruvate -> L-alanine zwitterion + oxaloacetate(2-) in the cytosol. L-alanine:oxaloacetate aminotransferase (2.6.1.12), no gene assigned.
- L-alanine zwitterion + succinicate semialdehyde(1-) <-> 4-aminobutanoate + pyruvate + H+ in the cytosol. 4-aminobutanoate:pyruvate aminotransferase (2.6.1.96), no gene assigned.
- L-glutamate -> 4-aminobutanoate + CO2 in the cytosol. L-glutamate 1-carboxy-lyase (4-aminobutanoate-forming) (4.1.1.15), encoded by ADV24573.